One subsystem of SRR9206313.asm1 (Gibbons-Lab/2021_microbiome_course_data), a genome-scale metabolic model of an organism or community that the file does not name: 34 reactions and 17 genes.
The model file names no subsystems; reactions are grouped by the subsystem or pathway that their identifiers have in BiGG, VMH, KEGG or MetaCyc, so a group may be only a fragment of its pathway.

1. D-alanine-D-alanine dipeptidase, EC 3.4.13.22
   D-Alanyl-D-alanine + H2O -> 2 D-Alanine  (cytosol)
   Genes: k141_130_39

2. L-alanyl-gamma-glutamate epimerase, EC 5.1.1.20
   L-alanine-D-glutamate <-> L-alanine-L-glutamate  (cytosol)

3. L-alanyl-gamma-L-glutamate peptidase, EC 3.4.13.18
   L-alanine-L-glutamate + H2O -> L-Alanine + L-Glutamate  (cytosol)
   Genes: k141_12_41 or k141_97_12

4. Murein D,D-endopeptidase (murein5px4p) (periplasm)
   H2O + Two disacharide linked murein units, pentapeptide crosslinked tetrapeptide (A2pm->D-ala) (middle of chain) -> Two linked disacharide pentapeptide and tetrapeptide murein units (uncrosslinked, middle of chain)  (periplasm)
   Genes: k141_25_28 or k141_83_133 or k141_97_32

5. Murein D,D-endopeptidase (murein4px4px4p) (periplasm)
   H2O + Three disacharide linked murein units (tetrapeptide crosslinked tetrapeptide (A2pm->D-ala) & tetrapeptide corsslinked tetrapeptide (A2pm->D-ala)) (middle of chain) -> Three disacharide linked murein units (tetrapeptide crosslinked tetrapeptide (A2pm->D-ala), one uncrosslinked tetrapaptide) (middle of chain)  (periplasm)
   Genes: k141_25_28 or k141_83_133 or k141_97_32

6. Murein lytic transglycosylase (murein4px4p4p) (periplasm)
   Three disacharide linked murein units (tetrapeptide crosslinked tetrapeptide (A2pm->D-ala), one uncrosslinked tetrapaptide) (middle of chain) -> N-Acetyl-D-glucosamine(anhydrous)N-Acetylmuramyl-tetrapeptide + Two disacharide linked murein units, tetrapeptide corsslinked tetrapeptide (A2pm->D-ala) (middle of chain)  (periplasm)
   Genes: k141_33_76 or k141_97_29 or k141_99_81

7. N-Acetyl-D-glucosamine(anhydrous)N-Acetylmuramyl-tetrapeptide amidase (periplasm)
   N-Acetyl-D-glucosamine(anhydrous)N-Acetylmuramyl-tetrapeptide + H2O -> L-alanine-D-glutamate-meso-2,6-diaminoheptanedioate-D-alanine + N-Acetyl-D-glucosamine(anhydrous)N-Acetylmuramic acid  (periplasm)
   Genes: k141_122_4

8. Tetrapeptide L,D-carboxypeptidase (periplasm)
   L-alanine-D-glutamate-meso-2,6-diaminoheptanedioate-D-alanine + H2O -> L-alanine-D-glutamate-meso-2,6-diaminoheptanedioate + D-Alanine  (periplasm)
   Genes: k141_83_133

9. GlcNAc-anhMurNAc transport in via proton symport (periplasm)
   N-Acetyl-D-glucosamine(anhydrous)N-Acetylmuramic acid [periplasm] + H+ [periplasm] -> N-Acetyl-D-glucosamine(anhydrous)N-Acetylmuramic acid [cytosol] + H+ [cytosol]
   Genes: k141_94_79

10. N-Acetyl-D-glucosamine(anhydrous)N-Acetylmuramyl beta -1,4-N-acetylglucosaminidase
   N-Acetyl-D-glucosamine(anhydrous)N-Acetylmuramic acid + H2O -> N-Acetyl-D-glucosamine + 1,6-anhydrous-N-Acetylmuramate  (cytosol)
   Genes: k141_24_18 or k141_28_25

11. N-acetylglucosamine kinase, EC 2.7.1.59
   N-Acetyl-D-glucosamine + ATP -> N-Acetyl-D-glucosamine 6-phosphate + ADP + H+  (cytosol)

12. 1,6-anhydrous-N-Acetylmuramate kinase
   1,6-anhydrous-N-Acetylmuramate + ATP + H2O -> N-acetylmuramate 6-phosphate + ADP + H+  (cytosol)

13. N-Acetyl-D-glucosamine(anhydrous)N-Acetylmuramyl-tetrapeptide L,D-carboxypeptidase (periplasmic)
   N-Acetyl-D-glucosamine(anhydrous)N-Acetylmuramyl-tetrapeptide + H2O -> D-Alanine + N-Acetyl-D-glucosamine(anhydrous)N-Acetylmuramyl-tripeptide  (periplasm)
   Genes: k141_83_133

14. N-Acetyl-D-glucosamine(anhydrous)N-Acetylmuramyl-tripeptide amidase (periplasm)
   N-Acetyl-D-glucosamine(anhydrous)N-Acetylmuramyl-tripeptide + H2O -> L-alanine-D-glutamate-meso-2,6-diaminoheptanedioate + N-Acetyl-D-glucosamine(anhydrous)N-Acetylmuramic acid  (periplasm)
   Genes: k141_122_4

15. GlcNAc-anhMurNAc tripeptide transport in via proton symport (periplasm)
   N-Acetyl-D-glucosamine(anhydrous)N-Acetylmuramyl-tripeptide [periplasm] + H+ [periplasm] -> N-Acetyl-D-glucosamine(anhydrous)N-Acetylmuramyl-tripeptide [cytosol] + H+ [cytosol]
   Genes: k141_94_79

16. N-Acetyl-D-glucosamine(anhydrous)N-Acetylmuramyl-tripeptide amidase
   N-Acetyl-D-glucosamine(anhydrous)N-Acetylmuramyl-tripeptide + H2O -> L-alanine-D-glutamate-meso-2,6-diaminoheptanedioate + N-Acetyl-D-glucosamine(anhydrous)N-Acetylmuramic acid  (cytosol)
   Genes: k141_122_4

17. UDP-N-acetylmuramate:L-alanyl-gamma-D-glutamyl-meso-diaminopimelate ligase
   L-alanine-D-glutamate-meso-2,6-diaminoheptanedioate + ATP + UDP-N-acetylmuramate -> ADP + H+ + Phosphate + UDP-N-acetylmuramoyl-L-alanyl-D-gamma-glutamyl-meso-2,6-diaminopimelate  (cytosol)
   Genes: k141_55_27

18. N-Acetyl-D-glucosamine(anhydrous)N-Acetylmuramyl-tripeptide beta -1,4-N-acetylglucosaminidase
   N-Acetyl-D-glucosamine(anhydrous)N-Acetylmuramyl-tripeptide + H2O -> N-Acetyl-D-glucosamine + 1,6-anhydrous-N-Acetylmuramyl-tripeptide  (cytosol)
   Genes: k141_24_18 or k141_28_25

19. Anhydrous-N-Acetylmuramyl-tripeptide amidase
   1,6-anhydrous-N-Acetylmuramyl-tripeptide + H2O -> L-alanine-D-glutamate-meso-2,6-diaminoheptanedioate + 1,6-anhydrous-N-Acetylmuramate  (cytosol)
   Genes: k141_122_4

20. GlcNAc-anhMurNAc tetrapeptide transport in via proton symport (periplasm)
   N-Acetyl-D-glucosamine(anhydrous)N-Acetylmuramyl-tetrapeptide [periplasm] + H+ [periplasm] -> N-Acetyl-D-glucosamine(anhydrous)N-Acetylmuramyl-tetrapeptide [cytosol] + H+ [cytosol]
   Genes: k141_94_79

21. N-Acetyl-D-glucosamine(anhydrous)N-Acetylmuramyl-tetrapeptide amidase
   N-Acetyl-D-glucosamine(anhydrous)N-Acetylmuramyl-tetrapeptide + H2O -> L-alanine-D-glutamate-meso-2,6-diaminoheptanedioate-D-alanine + N-Acetyl-D-glucosamine(anhydrous)N-Acetylmuramic acid  (cytosol)
   Genes: k141_122_4

22. Tetrapeptide L,D-carboxypeptidase
   L-alanine-D-glutamate-meso-2,6-diaminoheptanedioate-D-alanine + H2O -> L-alanine-D-glutamate-meso-2,6-diaminoheptanedioate + D-Alanine  (cytosol)
   Genes: k141_112_36

23. UDP-N-acetylmuramate:L-alanyl-gamma-D-glutamyl-meso-diaminopimelate-D-alanine ligase
   L-alanine-D-glutamate-meso-2,6-diaminoheptanedioate-D-alanine + ATP + UDP-N-acetylmuramate -> ADP + H+ + Phosphate + UDP-N-acetylmuramoyl-L-alanyl-D-gamma-glutamyl-meso-2,6-diaminopimelate-D-alanine  (cytosol)
   Genes: k141_55_27

24. UDP-N-acetylmuramoyl-L-alanyl-D-gamma-glutamyl-meso-2,6-diaminopimelate-D-alanine L,D-carboxypeptidase
   H2O + UDP-N-acetylmuramoyl-L-alanyl-D-gamma-glutamyl-meso-2,6-diaminopimelate-D-alanine -> D-Alanine + UDP-N-acetylmuramoyl-L-alanyl-D-gamma-glutamyl-meso-2,6-diaminopimelate  (cytosol)
   Genes: k141_112_36

25. N-Acetyl-D-glucosamine(anhydrous)N-Acetylmuramyl-tetrapeptide L,D-carboxypeptidase
   N-Acetyl-D-glucosamine(anhydrous)N-Acetylmuramyl-tetrapeptide + H2O -> D-Alanine + N-Acetyl-D-glucosamine(anhydrous)N-Acetylmuramyl-tripeptide  (cytosol)
   Genes: k141_112_36

26. N-Acetyl-D-glucosamine(anhydrous)N-Acetylmuramyl-tetrapeptide beta -1,4-N-acetylglucosaminidase
   N-Acetyl-D-glucosamine(anhydrous)N-Acetylmuramyl-tetrapeptide + H2O -> N-Acetyl-D-glucosamine + 1,6-anhydrous-N-Acetylmuramyl-tetrapeptide  (cytosol)
   Genes: k141_24_18 or k141_28_25

27. Anhydrous-N-Acetylmuramyl-tetrapeptide amidase
   1,6-anhydrous-N-Acetylmuramyl-tetrapeptide + H2O -> L-alanine-D-glutamate-meso-2,6-diaminoheptanedioate-D-alanine + 1,6-anhydrous-N-Acetylmuramate  (cytosol)
   Genes: k141_122_4

28. Anhydrous-N-Acetylmuramyl-tetrapeptide L,D-carboxypeptidase
   1,6-anhydrous-N-Acetylmuramyl-tetrapeptide + H2O -> D-Alanine + 1,6-anhydrous-N-Acetylmuramyl-tripeptide  (cytosol)
   Genes: k141_112_36

29. Murein D,D-endopeptidase (murein4px4p) (periplasm)
   H2O + Two disacharide linked murein units, tetrapeptide corsslinked tetrapeptide (A2pm->D-ala) (middle of chain) -> Two linked disacharide tetrapeptide murein units (uncrosslinked, middle of chain)  (periplasm)
   Genes: k141_25_28 or k141_83_133 or k141_97_32

30. Murein lytic transglycosylase (murein4p4p) (periplasm)
   Two linked disacharide tetrapeptide murein units (uncrosslinked, middle of chain) -> 2 N-Acetyl-D-glucosamine(anhydrous)N-Acetylmuramyl-tetrapeptide  (periplasm)
   Genes: k141_33_76 or k141_97_29 or k141_99_81

31. Murein L,D-endopeptidase (murein3px3p) (periplasm)
   H2O + Two disacharide linked murein units, tripeptide crosslinked tripeptide (A2pm->A2pm) (middle of chain) -> Two linked disacharide tripeptide murein units (uncrosslinked, middle of chain)  (periplasm)
   Genes: k141_88_12 or k141_94_147 or k141_97_32

32. Murein lytic transglycosylase (murein3p3p) (periplasm)
   Two linked disacharide tripeptide murein units (uncrosslinked, middle of chain) -> 2 N-Acetyl-D-glucosamine(anhydrous)N-Acetylmuramyl-tripeptide  (periplasm)
   Genes: k141_33_76 or k141_97_29 or k141_99_81

33. Murein L,D-endopeptidase (murein5px3p) (periplasm)
   H2O + Two disacharide linked murein units, pentapeptide corsslinked tripeptide (A2pm->A2pm) (middle of chain) -> Two linked disacharide pentapeptide and tripeptide murein units (uncrosslinked, middle of chain)  (periplasm)
   Genes: k141_88_12 or k141_94_147 or k141_97_32

34. Murein lytic transglycosylase (murein4p3p) (periplasm)
   Two linked disacharide tetrapeptide and tripeptide murein units (uncrosslinked, middle of chain) -> N-Acetyl-D-glucosamine(anhydrous)N-Acetylmuramyl-tripeptide + N-Acetyl-D-glucosamine(anhydrous)N-Acetylmuramyl-tetrapeptide  (periplasm)
   Genes: k141_33_76 or k141_97_29 or k141_99_81

Subsystem: Murein Recycling